One subsystem of KBase model GCF_000265405.1, a genome-scale metabolic model of Belliella baltica DSM 15883: 5 reactions and 4 genes.
The model file names no subsystems; reactions are grouped by the subsystem or pathway that their identifiers have in BiGG, VMH, KEGG or MetaCyc, so a group may be only a fragment of its pathway.

- H2O + Maltose -> 2 D-Glucose in the cytosol. maltose glucohydrolase (EC 3.2.1.20), encoded by BELBA_RS16360.
- H2O + TRHL <-> 2 D-Glucose in the cytosol. alpha,alpha-Trehalose glucohydrolase (EC 3.2.1.28), encoded by BELBA_RS03630.
- beta-D-Glucose 1-phosphate <-> beta-D-Glucose 6-phosphate in the cytosol. beta-D-Glucose 1-phosphate 1,6-phosphomutase (EC 5.4.2.6), encoded by BELBA_RS01090.
- H2O + 6-Phosphosucrose <-> D-glucose-6-phosphate + D-Fructose in the cytosol. Sucrose 6-phosphate fructohydrolase (EC 3.2.1.26), encoded by BELBA_RS17545.
- UDP + 6-Phosphosucrose -> UDP-glucose + D-fructose-6-phosphate in the cytosol. UDPglucose:D-fructose-6-phosphate 2-alpha-D-glucosyltransferase (EC 2.4.1.14), no gene assigned.

Subsystem: Starch and sucrose metabolism